Pathway: Biosynthesis of secondary metabolites - Deinococcus ficus (part 3 of 3)
KEGG pathway dfc01110
Organism: Deinococcus ficus (Prokaryotes > Bacteria > Deinococcota > Deinococcus)
The steps and any description are KEGG's general ones. This genome's genes are matched to them by orthology.

Further reactions
- Phosphatidylserine <=> Phosphatidylethanolamine. Phosphatidylserine <=> Phosphatidylethanolamine + CO2 (R02055, EC 4.1.1.65). Catalysed by phosphatidylserine decarboxylase: DFI_09775.
- Phosphatidate <=> CDP-diacylglycerol. CTP + Phosphatidate <=> Diphosphate + CDP-diacylglycerol (R01799, EC 2.7.7.41). Catalysed by phosphatidate cytidylyltransferase: DFI_06495.
- Phosphatidate <=> 1-Acyl-sn-glycerol 3-phosphate. Phosphatidate + CoA <=> 1-Acyl-sn-glycerol 3-phosphate + Acyl-CoA (R02241, EC 2.3.1.51). Catalysed by 1-acyl-sn-glycerol-3-phosphate acyltransferase: DFI_00340, DFI_11060.
- 1,2-Diacyl-sn-glycerol <=> Phosphatidate. ATP + 1,2-Diacyl-sn-glycerol <=> ADP + Phosphatidate (R02240, EC 2.7.1.107). Catalysed by diacylglycerol kinase (ATP): DFI_07380; diacylglycerol kinase (ATP): DFI_06585, DFI_06875, DFI_13330, DFI_13370.
- ADP <=> ATP. ATP + NDP <=> ADP + Nucleoside triphosphate (R00331, EC 2.7.4.6). Catalysed by nucleoside-diphosphate kinase: DFI_04755.
- L-Ornithine <=> L-Glutamate 5-semialdehyde. L-Ornithine + 2-Oxoglutarate <=> L-Glutamate 5-semialdehyde + L-Glutamate (R00667, EC 2.6.1.13). Catalysed by ornithine--oxo-acid transaminase: DFI_17650.
- L-Glutamate 5-semialdehyde <=> L-Glutamyl 5-phosphate. L-Glutamate 5-semialdehyde + Orthophosphate + NADP+ <=> L-Glutamyl 5-phosphate + NADPH + H+ (R03313, EC 1.2.1.41). Catalysed by glutamate-5-semialdehyde dehydrogenase: DFI_08150.
- N-Acetyl-L-glutamate 5-semialdehyde <=> N-Acetyl-L-glutamate 5-phosphate. N-Acetyl-L-glutamate 5-semialdehyde + Orthophosphate + NADP+ <=> N-Acetyl-L-glutamate 5-phosphate + NADPH + H+ (R03443, EC 1.2.1.38). Catalysed by N-acetyl-gamma-glutamyl-phosphate reductase: DFI_06435.
- sn-Glycerol 3-phosphate <=> Glycerone phosphate. sn-Glycerol 3-phosphate + NAD+ <=> Glycerone phosphate + NADH + H+ (R00842, EC 1.1.1.94). Catalysed by glycerol-3-phosphate dehydrogenase (NAD(P)+): DFI_13285.
- sn-Glycerol 3-phosphate <=> Glycerone phosphate. sn-Glycerol 3-phosphate + NADP+ <=> Glycerone phosphate + NADPH + H+ (R00844, EC 1.1.1.94). Catalysed by glycerol-3-phosphate dehydrogenase (NAD(P)+): DFI_13285.
- sn-Glycerol 3-phosphate <=> Glycerone phosphate. sn-Glycerol 3-phosphate + FAD <=> Glycerone phosphate + FADH2 (R00848, EC 1.1.5.3). Catalysed by glycerol-3-phosphate dehydrogenase: DFI_14170.
- sn-Glycerol 3-phosphate <=> 1-Acyl-sn-glycerol 3-phosphate. Acyl phosphate + sn-Glycerol 3-phosphate <=> 1-Acyl-sn-glycerol 3-phosphate + Orthophosphate (R12241, EC 2.3.1.275). Catalysed by acyl phosphate:glycerol-3-phosphate acyltransferase: DFI_00155, DFI_09410.
- D-Ribulose 5-phosphate <=> D-Xylulose 5-phosphate (R01529, EC 5.1.3.1). Catalysed by ribulose-phosphate 3-epimerase: DFI_09505.
- 2-Polyprenyl-6-methoxy-1,4-benzoquinone <=> 2-Polyprenyl-3-methyl-6-methoxy-1,4-benzoquinone. 2-Polyprenyl-6-methoxy-1,4-benzoquinone + S-Adenosyl-L-methionine <=> 2-Polyprenyl-3-methyl-6-methoxy-1,4-benzoquinone + S-Adenosyl-L-homocysteine (R08774). Catalysed by demethylmenaquinone methyltransferase / 2-methoxy-6-polyprenyl-1,4-benzoquinol methylase: DFI_02465.
- D-Fructose 6-phosphate <=> D-Fructose 1,6-bisphosphate. ATP + D-Fructose 6-phosphate <=> ADP + D-Fructose 1,6-bisphosphate (R00756, EC 2.7.1.11). Catalysed by 6-phosphofructokinase 1: DFI_08305.
- D-Fructose 1,6-bisphosphate <=> Glycerone phosphate + D-Glyceraldehyde 3-phosphate (R01068, EC 4.1.2.13). Catalysed by fructose-bisphosphate aldolase, class II: DFI_02275.
- D-Glyceraldehyde 3-phosphate <=> Glycerone phosphate (R01015, EC 5.3.1.1). Catalysed by triosephosphate isomerase (TIM): DFI_06960.
- D-Glyceraldehyde 3-phosphate <=> 3-Phospho-D-glyceroyl phosphate. D-Glyceraldehyde 3-phosphate + Orthophosphate + NAD+ <=> 3-Phospho-D-glyceroyl phosphate + NADH + H+ (R01061, EC 1.2.1.12). Catalysed by glyceraldehyde 3-phosphate dehydrogenase (phosphorylating): DFI_06945.
- D-Glyceraldehyde 3-phosphate + D-Fructose 6-phosphate <=> D-Erythrose 4-phosphate + D-Xylulose 5-phosphate. D-Fructose 6-phosphate + D-Glyceraldehyde 3-phosphate <=> D-Erythrose 4-phosphate + D-Xylulose 5-phosphate (R01067, EC 2.2.1.1). Catalysed by transketolase: DFI_13545.
- D-Glyceraldehyde 3-phosphate + Sedoheptulose 7-phosphate <=> D-Xylulose 5-phosphate + D-Ribose 5-phosphate. Sedoheptulose 7-phosphate + D-Glyceraldehyde 3-phosphate <=> D-Ribose 5-phosphate + D-Xylulose 5-phosphate (R01641, EC 2.2.1.1). Catalysed by transketolase: DFI_13545.
- D-Ribose 5-phosphate <=> 5-Phospho-alpha-D-ribose 1-diphosphate. ATP + D-Ribose 5-phosphate <=> AMP + 5-Phospho-alpha-D-ribose 1-diphosphate (R01049, EC 2.7.6.1). Catalysed by ribose-phosphate pyrophosphokinase: DFI_04060.
- D-Ribose 5-phosphate <=> D-Ribulose 5-phosphate (R01056, EC 5.3.1.6). Catalysed by ribose 5-phosphate isomerase A: DFI_06630.
- D-Glyceraldehyde 3-phosphate + Sedoheptulose 7-phosphate <=> D-Erythrose 4-phosphate + D-Fructose 6-phosphate. Sedoheptulose 7-phosphate + D-Glyceraldehyde 3-phosphate <=> D-Erythrose 4-phosphate + D-Fructose 6-phosphate (R08575, EC 2.2.1.2). Catalysed by transaldolase: DFI_06790.
- D-Fructose 6-phosphate <=> D-Fructose 1,6-bisphosphate. D-Fructose 1,6-bisphosphate + H2O <=> D-Fructose 6-phosphate + Orthophosphate (R00762, EC 3.1.3.11). Catalysed by fructose-1,6-bisphosphatase II: DFI_09690.
- D-Mannose 1-phosphate <=> NDP-D-mannose (R11429). Catalysed by NDP-mannose synthase: DFI_16325.
- NDP-2-amino-4-oxo-2,6-dideoxy-D-galactose <=> NDP-2-amino-2,6-dideoxy-D-galactose (R11433). Catalysed by NDP-hexose 4-ketoreductase: DFI_16320.
- L-2-Aminoadipate <=> 2-Oxoadipate. L-2-Aminoadipate + 2-Oxoglutarate <=> 2-Oxoadipate + L-Glutamate (R01939, EC 2.6.1.39). Catalysed by 2-aminoadipate transaminase: DFI_02270.
- 2-Oxoadipate <=> Glutaryl-CoA. 2-Oxoadipate + CoA + NAD+ <=> Glutaryl-CoA + CO2 + NADH + H+ (R01933, EC 1.2.1.-). Catalysed by dihydrolipoyl dehydrogenase: DFI_02285, DFI_02445; 2-oxoglutarate dehydrogenase E2 component (dihydrolipoamide succinyltransferase): DFI_13055.
- Glutaryl-CoA <=> Crotonoyl-CoA. Glutaryl-CoA + Electron-transferring flavoprotein <=> Crotonoyl-CoA + Reduced electron-transferring flavoprotein + CO2 (R02488, EC 1.3.8.6). Catalysed by glutaryl-CoA dehydrogenase: DFI_04520.
- Indole <=> L-Tryptophan. L-Serine + Indole <=> L-Tryptophan + H2O (R00674, EC 4.2.1.20). Catalysed by tryptophan synthase alpha chain: DFI_06735; tryptophan synthase beta chain: DFI_06730.
- L-Arginine <=> Urea + L-Ornithine. L-Arginine + H2O <=> L-Ornithine + Urea (R00551, EC 3.5.3.1). Catalysed by arginase: DFI_01700.
- L-Arginine <=> Agmatine. L-Arginine <=> Agmatine + CO2 (R00566, EC 4.1.1.19). Catalysed by arginine decarboxylase: DFI_02405.
- Agmatine <=> N-Carbamoylputrescine. Agmatine + H2O <=> N-Carbamoylputrescine + Ammonia (R01416, EC 3.5.3.12). Catalysed by agmatine deiminase: DFI_01300.
- Agmatine <=> N1-[(S)-3-amino-3-carboxypropyl]agmatine. N1-[(S)-3-amino-3-carboxypropyl]agmatine + NADP+ + H2O <=> Agmatine + L-Aspartate 4-semialdehyde + NADPH + H+ (R13291, EC 1.5.1.55). Catalysed by carboxyaminopropylagmatine dehydrogenase: DFI_04480.
- N1-[(S)-3-amino-3-carboxypropyl]agmatine <=> N1-(3-Aminopropyl)agmatine. N1-[(S)-3-amino-3-carboxypropyl]agmatine <=> N1-(3-Aminopropyl)agmatine + CO2 (R13284, EC 4.1.1.127). Catalysed by carboxyaminopropylagmatine decarboxylase: DFI_09485.
- Prephenate <=> 3-(4-Hydroxyphenyl)pyruvate. Prephenate + NAD+ <=> 3-(4-Hydroxyphenyl)pyruvate + CO2 + NADH + H+ (R01728, EC 1.3.1.12). Catalysed by prephenate dehydrogenase: DFI_06665.
- Isocitrate <=> Oxalosuccinate. Isocitrate + NADP+ <=> Oxalosuccinate + NADPH + H+ (R01899, EC 1.1.1.42). Catalysed by isocitrate dehydrogenase: DFI_07095.
- Oxalosuccinate <=> 2-Oxoglutarate. Oxalosuccinate <=> 2-Oxoglutarate + CO2 (R00268, EC 1.1.1.42). Catalysed by isocitrate dehydrogenase: DFI_07095.
- (S)-Malate <=> Fumarate. (S)-Malate <=> Fumarate + H2O (R01082, EC 4.2.1.2). Catalysed by fumarate hydratase, class II: DFI_03065.
- D-Glucose 1-phosphate <=> alpha-D-Glucose 6-phosphate (R00959, EC 5.4.2.2). Catalysed by phosphoglucomutase: DFI_09680.
- alpha-D-Glucose 6-phosphate <=> beta-D-Glucose 6-phosphate (R02739, EC 5.3.1.9). Catalysed by glucose-6-phosphate isomerase: DFI_06380.
- beta-D-Glucose 6-phosphate <=> D-Glucono-1,5-lactone 6-phosphate. beta-D-Glucose 6-phosphate + NADP+ <=> D-Glucono-1,5-lactone 6-phosphate + NADPH + H+ (R02736, EC 1.1.1.363, 1.1.1.49). Catalysed by glucose-6-phosphate 1-dehydrogenase: DFI_05860.
- 6-Phospho-D-gluconate <=> D-Ribulose 5-phosphate. 6-Phospho-D-gluconate + NADP+ <=> D-Ribulose 5-phosphate + CO2 + NADPH + H+ (R01528, EC 1.1.1.44). Catalysed by 6-phosphogluconate dehydrogenase: DFI_05865.
- 6-Phospho-D-gluconate <=> D-Ribulose 5-phosphate. 6-Phospho-D-gluconate + NAD+ <=> D-Ribulose 5-phosphate + CO2 + NADH + H+ (R10221, EC 1.1.1.343). Catalysed by 6-phosphogluconate dehydrogenase: DFI_05865.
- beta-D-Glucose 6-phosphate <=> D-Glucono-1,5-lactone 6-phosphate. beta-D-Glucose 6-phosphate + NAD+ <=> D-Glucono-1,5-lactone 6-phosphate + NADH + H+ (R10907, EC 1.1.1.363). Catalysed by glucose-6-phosphate 1-dehydrogenase: DFI_05860.
- alpha-D-Glucose 6-phosphate <=> beta-D-Fructose 6-phosphate (R02740, EC 5.3.1.9). Catalysed by glucose-6-phosphate isomerase: DFI_06380.
- alpha-D-Glucose 6-phosphate <=> D-Fructose 6-phosphate (R13199, EC 5.3.1.9). Catalysed by glucose-6-phosphate isomerase: DFI_06380.
- D-Glucose 1-phosphate <=> D-Glucose 6-phosphate (R08639, EC 5.4.2.2). Catalysed by phosphoglucomutase: DFI_09680.
- D-Glucose 6-phosphate <=> D-Glucose. ATP + D-Glucose <=> ADP + D-Glucose 6-phosphate (R00299, EC 2.7.1.2). Catalysed by glucokinase: DFI_00190, DFI_15260.
- D-Glucono-1,5-lactone <=> D-Gluconic acid. D-Glucono-1,5-lactone + H2O <=> D-Gluconic acid (R01519, EC 3.1.1.17). Catalysed by gluconolactonase: DFI_13040.
- D-Gluconic acid <=> 6-Phospho-D-gluconate. ATP + D-Gluconic acid <=> ADP + 6-Phospho-D-gluconate (R01737, EC 2.7.1.12). Catalysed by gluconokinase: DFI_11565.
- D-Glucose 6-phosphate <=> D-Fructose 6-phosphate (R00771, EC 5.3.1.9). Catalysed by glucose-6-phosphate isomerase: DFI_06380.
- 1D-myo-Inositol 3-phosphate <=> myo-Inositol. 1D-myo-Inositol 3-phosphate + H2O <=> myo-Inositol + Orthophosphate (R01187, EC 3.1.3.25). Catalysed by myo-inositol-1(or 4)-monophosphatase: DFI_05680, DFI_10790.
- Starch <=> D-Glucose 1-phosphate. Starch + Orthophosphate <=> Amylose + D-Glucose 1-phosphate (R02111, EC 2.4.1.1). Catalysed by glycogen phosphorylase: DFI_03750; 4-alpha-glucanotransferase: DFI_09120; pullulanase: DFI_17115.
- Starch <=> Maltose + Dextrin. Starch <=> Dextrin + Maltose (R02112, EC 3.2.1.133). Catalysed by cyclomaltodextrinase / maltogenic alpha-amylase / neopullulanase: DFI_04395.
- Maltodextrin <=> Maltose. Maltodextrin + H2O <=> Maltose (R11262, EC 3.2.1.133). Catalysed by cyclomaltodextrinase / maltogenic alpha-amylase / neopullulanase: DFI_04395.
- L-Homoserine <=> O-Succinyl-L-homoserine. Succinyl-CoA + L-Homoserine <=> CoA + O-Succinyl-L-homoserine (R01777, EC 2.3.1.46). Catalysed by homoserine O-acetyltransferase/O-succinyltransferase: DFI_04645, DFI_17380.
- Succinate <=> Succinyl-CoA. ATP + Succinate + CoA <=> ADP + Orthophosphate + Succinyl-CoA (R00405, EC 6.2.1.5). Catalysed by succinyl-CoA synthetase alpha subunit: DFI_06765; succinyl-CoA synthetase beta subunit: DFI_06760.
- Succinate <=> Fumarate. Quinone + Succinate <=> Hydroquinone + Fumarate (R02164, EC 1.3.5.1). Catalysed by succinate dehydrogenase flavoprotein subunit: DFI_08815; succinate dehydrogenase iron-sulfur subunit: DFI_08820; succinate dehydrogenase cytochrome b subunit: DFI_08805; succinate dehydrogenase membrane anchor subunit: DFI_08810.
- L-Threonine <=> Glycine. L-Threonine <=> Glycine + Acetaldehyde (R00751, EC 4.1.2.48). Catalysed by threonine aldolase: DFI_05735.
- L-Threonine <=> 2-Oxobutanoate. L-Threonine <=> 2-Oxobutanoate + Ammonia (R00996, EC 4.3.1.19). Catalysed by threonine dehydratase: DFI_10125.
- Penicillin <=> 6-Aminopenicillanate. Penicillin + H2O <=> Carboxylate + 6-Aminopenicillanate (R02170, EC 3.5.1.11). Catalysed by penicillin G amidase: DFI_00410.
- Fe-coproporphyrin III <=> Coproporphyrin III. Fe-coproporphyrin III + 2 H+ <=> Coproporphyrin III + Fe2+ (R11329, EC 4.99.1.9). Catalysed by protoporphyrin/coproporphyrin ferrochelatase: DFI_05565.
- Aminofructose 6-phosphate <=> Iminoerythrose 4-phosphate. Aminofructose 6-phosphate + D-Ribose 5-phosphate <=> Iminoerythrose 4-phosphate + Sedoheptulose 7-phosphate (R06590, EC 2.2.1.1). Catalysed by transketolase: DFI_13545.
- AMP <=> ADP. ATP + AMP <=> 2 ADP (R00127, EC 2.7.4.3). Catalysed by adenylate kinase: DFI_11730.
- IMP <=> 1-(5'-Phosphoribosyl)-5-formamido-4-imidazolecarboxamide. IMP + H2O <=> 1-(5'-Phosphoribosyl)-5-formamido-4-imidazolecarboxamide (R01127, EC 3.5.4.10). Catalysed by phosphoribosylaminoimidazolecarboxamide formyltransferase / IMP cyclohydrolase: DFI_04665.
- IMP <=> Xanthosine 5'-phosphate. IMP + NAD+ + H2O <=> Xanthosine 5'-phosphate + NADH + H+ (R01130, EC 1.1.1.205). Catalysed by IMP dehydrogenase: DFI_11130.
- Xanthosine 5'-phosphate <=> Xanthine. Xanthosine 5'-phosphate + Diphosphate <=> Xanthine + 5-Phospho-alpha-D-ribose 1-diphosphate (R02142, EC 2.4.2.8). Catalysed by hypoxanthine phosphoribosyltransferase: DFI_06040.
- Xanthosine 5'-phosphate <=> Xanthosine. Xanthosine 5'-phosphate + H2O <=> Xanthosine + Orthophosphate (R02719, EC 3.1.3.5). Catalysed by 5'-nucleotidase: DFI_05305; 5'/3'-nucleotidase: DFI_01885; 5'-nucleotidase / UDP-sugar diphosphatase: DFI_17630.
- Xanthosine <=> Xanthine. Xanthosine + Orthophosphate <=> Xanthine + alpha-D-Ribose 1-phosphate (R02297, EC 2.4.2.1). Catalysed by purine-nucleoside phosphorylase: DFI_09600.
- L-Asparagine <=> L-Aspartate. L-Asparagine + H2O <=> L-Aspartate + Ammonia (R00485, EC 3.5.1.1). Catalysed by L-asparaginase: DFI_12245; L-asparaginase / beta-aspartyl-peptidase: DFI_16785.
- Sulfate <=> Adenylyl sulfate. ATP + Sulfate <=> Diphosphate + Adenylyl sulfate (R00529, EC 2.7.7.4). Catalysed by sulfate adenylyltransferase: DFI_17110.
- L-Asparagine <=> L-Aspartate. ATP + L-Aspartate + L-Glutamine + H2O <=> AMP + Diphosphate + L-Asparagine + L-Glutamate (R00578, EC 6.3.5.4). Catalysed by asparagine synthase (glutamine-hydrolysing): DFI_18085.
- N-Acetylornithine <=> L-Ornithine. N-Acetylornithine + H2O <=> Acetate + L-Ornithine (R00669, EC 3.5.1.16). Catalysed by acetylornithine deacetylase: DFI_16090.
- Ethanol <=> Acetaldehyde. Ethanol + NAD+ <=> Acetaldehyde + NADH + H+ (R00754, EC 1.1.1.1). Catalysed by alcohol dehydrogenase, propanol-preferring: DFI_14370.
- 5-Phosphoribosylamine <=> 5-Phospho-alpha-D-ribose 1-diphosphate. 5-Phosphoribosylamine + Diphosphate + L-Glutamate <=> L-Glutamine + 5-Phospho-alpha-D-ribose 1-diphosphate + H2O (R01072, EC 2.4.2.14). Catalysed by amidophosphoribosyltransferase: DFI_00820.
- L-Leucine <=> 4-Methyl-2-oxopentanoate. L-Leucine + H2O + NAD+ <=> 4-Methyl-2-oxopentanoate + Ammonia + NADH + H+ (R01088, EC 1.4.1.9). Catalysed by leucine dehydrogenase: DFI_00100.
- L-Leucine <=> 4-Methyl-2-oxopentanoate. L-Leucine + 2-Oxoglutarate <=> 4-Methyl-2-oxopentanoate + L-Glutamate (R01090, EC 2.6.1.42). Catalysed by branched-chain amino acid aminotransferase: DFI_07960.
- Butanoyl-CoA <=> Crotonoyl-CoA. Butanoyl-CoA + FAD <=> FADH2 + Crotonoyl-CoA (R01175, EC 1.3.8.7). Catalysed by acyl-CoA dehydrogenase: DFI_07265.
- alpha-D-Glucose <=> beta-D-Glucose (R01602, EC 5.1.3.3). Catalysed by aldose 1-epimerase: DFI_01730, DFI_17890.
- beta-D-Glucose <=> beta-D-Glucose 6-phosphate. ATP + beta-D-Glucose <=> ADP + beta-D-Glucose 6-phosphate (R01600, EC 2.7.1.2). Catalysed by glucokinase: DFI_00190, DFI_15260.
- Apo-[acyl-carrier protein] <=> Acyl-carrier protein. CoA + Apo-[acyl-carrier protein] <=> Adenosine 3',5'-bisphosphate + Acyl-carrier protein (R01625, EC 2.7.8.7). Catalysed by holo-[acyl-carrier protein] synthase: acpS (DFI_13625).
- alpha-D-Glucose <=> alpha-D-Glucose 6-phosphate. ATP + alpha-D-Glucose <=> ADP + alpha-D-Glucose 6-phosphate (R01786, EC 2.7.1.2). Catalysed by glucokinase: DFI_00190, DFI_15260.
- Homoisocitrate <=> 2-Oxoadipate. Homoisocitrate + NAD+ <=> 2-Oxoadipate + CO2 + NADH + H+ (R01934, EC 1.1.1.87). Catalysed by homoisocitrate dehydrogenase: DFI_05685.
- Prunasin <=> Mandelonitrile. Prunasin + H2O <=> Mandelonitrile + D-Glucose (R02558, EC 3.2.1.21). Catalysed by beta-glucosidase: DFI_13340.
- Prunasin <=> Amygdalin. Prunasin + D-Glucose <=> Amygdalin + H2O (R02985, EC 3.2.1.21). Catalysed by beta-glucosidase: DFI_13340.
- (S)-3-Hydroxybutanoyl-CoA <=> Crotonoyl-CoA. (S)-3-Hydroxybutanoyl-CoA <=> Crotonoyl-CoA + H2O (R03026, EC 4.2.1.150). Catalysed by short-chain-enoyl-CoA hydratase: DFI_05660.
- (S)-2-Methylbutanoyl-CoA <=> 2-Methylbut-2-enoyl-CoA. (S)-2-Methylbutanoyl-CoA + Acceptor <=> 2-Methylbut-2-enoyl-CoA + Reduced acceptor (R03172, EC 1.3.8.7). Catalysed by acyl-CoA dehydrogenase: DFI_07265.
- Links (S)-2-Methylbutanoyl-CoA and CoA. (S)-2-Methylbutanoyl-CoA + Enzyme N6-(dihydrolipoyl)lysine <=> CoA + [Dihydrolipoyllysine-residue (2-methylpropanoyl)transferase] S-(2-methylbutanoyl)dihydrolipoyllysine (R03174, EC 2.3.1.168). Catalysed by 2-oxoisovalerate dehydrogenase E2 component (dihydrolipoyl transacylase): DFI_13680.
- 5-Phosphoribosylamine <=> 5'-Phosphoribosylglycinamide. ATP + 5-Phosphoribosylamine + Glycine <=> ADP + Orthophosphate + 5'-Phosphoribosylglycinamide (R04144, EC 6.3.4.13). Catalysed by phosphoribosylamine---glycine ligase: DFI_07830.
- 5'-Phosphoribosylglycinamide <=> 5'-Phosphoribosyl-N-formylglycinamide. 10-Formyltetrahydrofolate + 5'-Phosphoribosylglycinamide <=> Tetrahydrofolate + 5'-Phosphoribosyl-N-formylglycinamide (R04325, EC 2.1.2.2). Catalysed by phosphoribosylglycinamide formyltransferase 1: DFI_05925.
- 5'-Phosphoribosyl-N-formylglycinamide <=> 2-(Formamido)-N1-(5'-phosphoribosyl)acetamidine. ATP + 5'-Phosphoribosyl-N-formylglycinamide + L-Glutamine + H2O <=> ADP + Orthophosphate + 2-(Formamido)-N1-(5'-phosphoribosyl)acetamidine + L-Glutamate (R04463, EC 6.3.5.3). Catalysed by phosphoribosylformylglycinamidine synthase subunit PurS: DFI_00840; phosphoribosylformylglycinamidine synthase subunit PurQ / glutaminase: DFI_00830; phosphoribosylformylglycinamidine synthase subunit PurL: DFI_00825.
- 2-(Formamido)-N1-(5'-phosphoribosyl)acetamidine <=> Aminoimidazole ribotide. ATP + 2-(Formamido)-N1-(5'-phosphoribosyl)acetamidine <=> ADP + Orthophosphate + Aminoimidazole ribotide (R04208, EC 6.3.3.1). Catalysed by phosphoribosylformylglycinamidine cyclo-ligase: DFI_06055.
- Aminoimidazole ribotide <=> 5-Carboxyamino-1-(5-phospho-D-ribosyl)imidazole. ATP + Aminoimidazole ribotide + HCO3- <=> ADP + Orthophosphate + 5-Carboxyamino-1-(5-phospho-D-ribosyl)imidazole (R07404, EC 6.3.4.18). Catalysed by 5-(carboxyamino)imidazole ribonucleotide synthase: DFI_01555.
- 5-Carboxyamino-1-(5-phospho-D-ribosyl)imidazole <=> 1-(5-Phospho-D-ribosyl)-5-amino-4-imidazolecarboxylate (R07405, EC 5.4.99.18). Catalysed by 5-(carboxyamino)imidazole ribonucleotide mutase: DFI_01560.
- 1-(5-Phospho-D-ribosyl)-5-amino-4-imidazolecarboxylate <=> 1-(5'-Phosphoribosyl)-5-amino-4-(N-succinocarboxamide)-imidazole. ATP + 1-(5-Phospho-D-ribosyl)-5-amino-4-imidazolecarboxylate + L-Aspartate <=> ADP + Orthophosphate + 1-(5'-Phosphoribosyl)-5-amino-4-(N-succinocarboxamide)-imidazole (R04591, EC 6.3.2.6). Catalysed by phosphoribosylaminoimidazole-succinocarboxamide synthase: DFI_00845.
- 1-(5'-Phosphoribosyl)-5-amino-4-(N-succinocarboxamide)-imidazole <=> 1-(5'-Phosphoribosyl)-5-amino-4-imidazolecarboxamide. 1-(5'-Phosphoribosyl)-5-amino-4-(N-succinocarboxamide)-imidazole <=> Fumarate + 1-(5'-Phosphoribosyl)-5-amino-4-imidazolecarboxamide (R04559, EC 4.3.2.2). Catalysed by adenylosuccinate lyase: DFI_09240.
- 1-(5'-Phosphoribosyl)-5-amino-4-imidazolecarboxamide <=> 1-(5'-Phosphoribosyl)-5-formamido-4-imidazolecarboxamide. 10-Formyltetrahydrofolate + 1-(5'-Phosphoribosyl)-5-amino-4-imidazolecarboxamide <=> Tetrahydrofolate + 1-(5'-Phosphoribosyl)-5-formamido-4-imidazolecarboxamide (R04560, EC 2.1.2.3). Catalysed by phosphoribosylaminoimidazolecarboxamide formyltransferase / IMP cyclohydrolase: DFI_04665.
- Homoisocitrate <=> (Z)-But-1-ene-1,2,4-tricarboxylate. Homoisocitrate <=> (Z)-But-1-ene-1,2,4-tricarboxylate + H2O (R04371, EC 4.2.1.114). Catalysed by methanogen homoaconitase large subunit: DFI_07080; methanogen homoaconitase small subunit: DFI_07070.
- 2-Octaprenyl-6-methoxy-1,4-benzoquinone <=> 2-Octaprenyl-3-methyl-6-methoxy-1,4-benzoquinone. 2-Octaprenyl-6-methoxy-1,4-benzoquinone + S-Adenosyl-L-methionine <=> 2-Octaprenyl-3-methyl-6-methoxy-1,4-benzoquinone + S-Adenosyl-L-homocysteine (R04990). Catalysed by demethylmenaquinone methyltransferase / 2-methoxy-6-polyprenyl-1,4-benzoquinol methylase: DFI_02465.
- D-Fructose <=> D-Fructose 6-phosphate. ATP + D-Fructose <=> ADP + D-Fructose 6-phosphate (R00760, EC 2.7.1.4). Catalysed by fructokinase: DFI_03950.
- Sucrose <=> D-Fructose. Sucrose + H2O <=> D-Fructose + D-Glucose (R00801, EC 3.2.1.20). Catalysed by alpha-glucosidase: DFI_09010, DFI_10960.
- (S)-3-Methyl-2-oxopentanoic acid + Enzyme N6-(lipoyl)lysine <=> [Dihydrolipoyllysine-residue (2-methylpropanoyl)transferase] S-(2-methylbutanoyl)dihydrolipoyllysine + CO2 (R04225, EC 1.2.4.4). Catalysed by 2-oxoisovalerate dehydrogenase E1 component subunit alpha: DFI_13665; 2-oxoisovalerate dehydrogenase E1 component subunit beta: DFI_13670.
- Prephytoene diphosphate <=> all-trans-Phytoene + Diphosphate (R07270, EC 2.5.1.32). Catalysed by 15-cis-phytoene synthase: DFI_00320.
- Enzyme N6-(dihydrolipoyl)lysine + NAD+ <=> Enzyme N6-(lipoyl)lysine + NADH + H+ (R07618, EC 1.8.1.4). Catalysed by dihydrolipoyl dehydrogenase: DFI_02285, DFI_02445.

Other genes on the map
- DFI_02710: phosphate acyltransferase [K03621; EC 2.3.1.274]
- DFI_07545: acetylglutamate kinase [K05828; EC 2.7.2.17, 2.7.2.19]
- DFI_07605: N-acetyl-gamma-glutamyl-phosphate reductase [K05829; EC 1.2.1.103, 1.2.1.106]
- DFI_08425: acetylornithine aminotransferase [K05830; EC 2.6.1.118, 2.6.1.124]
- DFI_13755: L-lysine 6-monooxygenase [K10531; EC 1.14.13.195, 1.14.13.196]
- DFI_01895: N-carbamoylputrescine amidase [K12251; EC 3.5.1.53]

Modules complete in this genome
- Valine/isoleucine biosynthesis, pyruvate => valine / 2-oxobutanoate => isoleucine (M00019)
- Tryptophan biosynthesis, chorismate => tryptophan (M00023)
- C10-C20 isoprenoid biosynthesis, bacteria (M00364)
- Histidine biosynthesis, PRPP => histidine (M00026)
- Glyoxylate cycle (M00012)
- Pantothenate biosynthesis, valine/L-aspartate => pantothenate (M00119)
- Threonine biosynthesis, aspartate => homoserine => threonine (M00018)
- C5 isoprenoid biosynthesis, non-mevalonate pathway (M00096)
- Lycopene biosynthesis, geranylgeranyl-PP => lycopene (M00097)
- Trehalose biosynthesis, D-glucose-1P => trehalose (M00565)
- Leucine biosynthesis, 2-oxoisovalerate => 2-oxoisocaproate (M00432)

Related pathways
- Glycolysis / Gluconeogenesis; Citrate cycle (TCA cycle); Pentose phosphate pathway; Ascorbate and aldarate metabolism; Ubiquinone and other terpenoid-quinone biosynthesis; Arginine biosynthesis; Purine metabolism; Alanine, aspartate and glutamate metabolism; Glycine, serine and threonine metabolism; Monobactam biosynthesis; Cysteine and methionine metabolism; Valine, leucine and isoleucine degradation; Valine, leucine and isoleucine biosynthesis; Lysine biosynthesis; Penicillin and cephalosporin biosynthesis; Carbapenem biosynthesis; Histidine metabolism; Tryptophan metabolism; Phenylalanine, tyrosine and tryptophan biosynthesis; Novobiocin biosynthesis; Cyanoamino acid metabolism; Starch and sucrose metabolism; Streptomycin biosynthesis; Polyketide sugar unit biosynthesis; Glycerophospholipid metabolism; alpha-Linolenic acid metabolism; Glyoxylate and dicarboxylate metabolism; Butanoate metabolism; Riboflavin metabolism; Pantothenate and CoA biosynthesis; Porphyrin metabolism; Terpenoid backbone biosynthesis; Carotenoid biosynthesis; Biosynthesis of various plant secondary metabolites; Biosynthesis of enediyne antibiotics
